One subsystem of iCBI665_updated (TrinhLab/ctherm-gem), a genome-scale metabolic model of an organism or community that the file does not name: 4 reactions and 8 genes.
The model file names no subsystems; reactions are grouped by the subsystem or pathway that their identifiers have in BiGG, VMH, KEGG or MetaCyc, so a group may be only a fragment of its pathway.

- H2O + UDP-N-acetylglucosamine => UDP + N-Acetyl-D-mannosamine in the unknownCompartment1. UDP N acetyl D glucosamine 2 epimerase (EC 3.2.1.183, 5.1.3.14, 5.1.3.7), encoded by CLO1313_RS00970_CDS_1 or CLO1313_RS01165_CDS_1.
- UDP-N-acetylglucosamine => UDP-N-acetyl-D-galactosamine in the unknownCompartment1. UDP N acetyl D glucosamine 4 epimerase (EC 5.1.3.2, 5.1.3.7), encoded by CLO1313_RS14705_CDS_1 or CLO1313_RS01190_CDS_1 or CLO1313_RS10370_CDS_1.
- CTP + Neu5Ac => PPi + H+ + CMP-N-acetylneuraminate in the unknownCompartment1. CTP N acetylneuraminate cytidylyltransferase (EC 2.7.7.43), encoded by CLO1313_RS01160_CDS_1.
- H2O + H+ + Phosphoenolpyruvate + N-Acetylmannosamine 6-phosphate <=> Phosphate + N-Acetylneuraminate 9-phosphate in the unknownCompartment1. phosphoenolpyruvate N acetyl D mannosamine 6 phosphate C 1 carboxyvinyltransferase phosphate hydrolysing 2 carboxy 2 oxoethyl forming (EC 2.5.1.57), encoded by CLO1313_RS14750_CDS_1 or CLO1313_RS01170_CDS_1.

Subsystem: Aminosugar metabolism